Pathway: 2-Oxocarboxylic acid metabolism - Aneurinibacillus sp. Ricciae_BoGa-3
KEGG pathway aneu01210
Organism: Aneurinibacillus sp. Ricciae_BoGa-3 (Prokaryotes > Bacteria > Bacilli > Aneurinibacillus)
Derived from the reference map by orthology, which does not show that the pathway is active here.
Only part of this genome's gene assignments is listed here.
Class: Pathway map

2-Oxocarboxylic acids, also called 2-oxo acids and alpha-keto acids, are the most elementary set of metabolites that includes pyruvate (2-oxopropanoate), 2-oxobutanoate, oxaloacetate (2-oxosuccinate) and 2-oxoglutarate. This diagram illustrates the architecture of chain extension and modification reaction modules for 2-oxocarboxylic acids. The chain extension module RM001 is a tricarboxylic pathway where acetyl-CoA derived carbon is used to extend the chain length by one. The chain modification modules RM002 (including RM032) and RM033, together with a reductive amination step (RC00006 or RC00036), generate basic and branched-chain amino acids, respectively. The modification module RM030 is used in the biosynthesis of glucosinolates, a class of plant secondary metabolites, for conversion to oxime followed by addition of thio-glucose moiety. Furthermore, the chain extension from 2-oxoadipate to 2-oxosuberate is followed by coenzyme B biosynthesis in methonogenic archaea.

Citrate cycle, first carbon oxidation, oxaloacetate => 2-oxoglutarate (module M00010, complete in this genome):
Step 1: Oxaloacetate + Acetyl-CoA => Citrate. Citrate + CoA <=> Acetyl-CoA + H2O + Oxaloacetate (R00351, EC 2.3.3.5). Catalysed by 2-methylcitrate synthase: citZ (PP175_06085).
Step 2: Citrate => Isocitrate. Citrate <=> cis-Aconitate + H2O (R01325, EC 4.2.1.3). Catalysed by aconitate hydratase A / 2-methylisocitrate dehydratase: acnA (PP175_22230), acnA (PP175_22460). Then: Isocitrate <=> cis-Aconitate + H2O (R01900, EC 4.2.1.3). Catalysed by aconitate hydratase A / 2-methylisocitrate dehydratase: acnA. Alternatively: Citrate <=> Isocitrate (R01324, EC 4.2.1.3). Catalysed by aconitate hydratase A / 2-methylisocitrate dehydratase: acnA.
Step 3: Isocitrate => 2-Oxoglutarate. Isocitrate + NADP+ <=> Oxalosuccinate + NADPH + H+ (R01899, EC 1.1.1.42). Catalysed by isocitrate dehydrogenase: icd (PP175_06090). Then: Oxalosuccinate <=> 2-Oxoglutarate + CO2 (R00268, EC 1.1.1.42). Catalysed by isocitrate dehydrogenase: icd. Alternatively: Isocitrate + NADP+ <=> 2-Oxoglutarate + CO2 + NADPH + H+ (R00267, EC 1.1.1.42). Catalysed by isocitrate dehydrogenase: icd.

Valine/isoleucine biosynthesis, pyruvate => valine / 2-oxobutanoate => isoleucine (module M00019, complete in this genome):
Step 1: Pyruvate => (S)-2-Acetolactate. (S)-2-Acetolactate + CO2 <=> 2 Pyruvate (R00226, EC 2.2.1.6). Catalysed by acetolactate synthase I/III small subunit: ilvN (PP175_20945).
Step 2: (S)-2-Acetolactate <=> 3-Hydroxy-3-methyl-2-oxobutanoic acid (R05071, EC 1.1.1.86). Catalysed by ketol-acid reductoisomerase: ilvC (PP175_20940).
Step 3: 3-Hydroxy-3-methyl-2-oxobutanoic acid => (R)-2,3-Dihydroxy-3-methylbutanoate. (R)-2,3-Dihydroxy-3-methylbutanoate + NADP+ <=> 3-Hydroxy-3-methyl-2-oxobutanoic acid + NADPH + H+ (R04440, EC 1.1.1.86). Catalysed by ketol-acid reductoisomerase: ilvC.
* Alternative to steps 2-3: (S)-2-Acetolactate => (R)-2,3-Dihydroxy-3-methylbutanoate. (R)-2,3-Dihydroxy-3-methylbutanoate + NADP+ <=> (S)-2-Acetolactate + NADPH + H+ (R04439, EC 1.1.1.86). Catalysed by ketol-acid reductoisomerase: ilvC.
Step 4: (R)-2,3-Dihydroxy-3-methylbutanoate => 3-Methyl-2-oxobutanoic acid. Reaction R04441.
Step 5: 3-Methyl-2-oxobutanoic acid <=> L-Valine. Reaction R01214.
Step 6: New starting compound: 2-Oxobutanoate => (S)-2-Aceto-2-hydroxybutanoate. Pyruvate + 2-Oxobutanoate <=> (S)-2-Aceto-2-hydroxybutanoate + CO2 (R08648, EC 2.2.1.6). Catalysed by acetolactate synthase I/III small subunit: ilvN.
Step 7: (S)-2-Aceto-2-hydroxybutanoate <=> (R)-3-Hydroxy-3-methyl-2-oxopentanoate (R05069, EC 1.1.1.86). Catalysed by ketol-acid reductoisomerase: ilvC.
Step 8: (R)-3-Hydroxy-3-methyl-2-oxopentanoate => (R)-2,3-Dihydroxy-3-methylpentanoate. (R)-2,3-Dihydroxy-3-methylpentanoate + NADP+ <=> (R)-3-Hydroxy-3-methyl-2-oxopentanoate + NADPH + H+ (R05068, EC 1.1.1.86). Catalysed by ketol-acid reductoisomerase: ilvC.
Step 9: (R)-2,3-Dihydroxy-3-methylpentanoate => (S)-3-Methyl-2-oxopentanoic acid. Reaction R05070.
Step 10: (S)-3-Methyl-2-oxopentanoic acid <=> L-Isoleucine. Reaction R02199.

Leucine biosynthesis, 2-oxoisovalerate => 2-oxoisocaproate (module M00432, complete in this genome):
Step 1: 3-Methyl-2-oxobutanoic acid + Acetyl-CoA => alpha-Isopropylmalate. Reaction R01213.
Step 2: alpha-Isopropylmalate => (2R,3S)-3-Isopropylmalate. alpha-Isopropylmalate <=> 2-Isopropylmaleate + H2O (R03968, EC 4.2.1.33). Catalysed by 3-isopropylmalate/(R)-2-methylmalate dehydratase large subunit: leuC (PP175_15015); 3-isopropylmalate/(R)-2-methylmalate dehydratase small subunit: leuD (PP175_15020). Then: (2R,3S)-3-Isopropylmalate <=> 2-Isopropylmaleate + H2O (R04001, EC 4.2.1.33). Catalysed by 3-isopropylmalate/(R)-2-methylmalate dehydratase large subunit: leuC; 3-isopropylmalate/(R)-2-methylmalate dehydratase small subunit: leuD.
Step 3: (2R,3S)-3-Isopropylmalate => 4-Methyl-2-oxopentanoate. (2R,3S)-3-Isopropylmalate + NAD+ <=> (2S)-2-Isopropyl-3-oxosuccinate + NADH + H+ (R04426, EC 1.1.1.85). Catalysed by 3-isopropylmalate dehydrogenase: leuB (PP175_20930). Then: 4-Methyl-2-oxopentanoate + CO2 <=> (2S)-2-Isopropyl-3-oxosuccinate (R01652). Non-enzymatic.

Isoleucine biosynthesis, pyruvate => 2-oxobutanoate (module M00535, partly present):
Step 1: Pyruvate => (R)-2-Methylmalate. Reaction R07399.
Step 2: (R)-2-Methylmalate => 2-Methylmaleate. (R)-2-Methylmalate <=> 2-Methylmaleate + H2O (R03896, EC 4.2.1.35). Catalysed by 3-isopropylmalate/(R)-2-methylmalate dehydratase large subunit: leuC; 3-isopropylmalate/(R)-2-methylmalate dehydratase small subunit: leuD.
Step 3: 2-Methylmaleate => D-erythro-3-Methylmalate. 2-Methylmaleate + H2O <=> D-erythro-3-Methylmalate (R03898, EC 4.2.1.35). Catalysed by 3-isopropylmalate/(R)-2-methylmalate dehydratase large subunit: leuC; 3-isopropylmalate/(R)-2-methylmalate dehydratase small subunit: leuD.
Step 4: D-erythro-3-Methylmalate => 2-Oxobutanoate. 2-Oxobutanoate + CO2 + NADH + H+ <=> D-erythro-3-Methylmalate + NAD+ (R00994, EC 1.1.1.85). Catalysed by 3-isopropylmalate dehydrogenase: leuB.

Further reactions:
* N-Acetyl-L-glutamate => N-Acetyl-L-glutamate 5-phosphate. ATP + N-Acetyl-L-glutamate <=> ADP + N-Acetyl-L-glutamate 5-phosphate (R02649, EC 2.7.2.8). Catalysed by acetylglutamate kinase: argB (PP175_23220).
* N-Acetyl-L-glutamate 5-phosphate => N-Acetyl-L-glutamate 5-semialdehyde. N-Acetyl-L-glutamate 5-semialdehyde + Orthophosphate + NADP+ <=> N-Acetyl-L-glutamate 5-phosphate + NADPH + H+ (R03443, EC 1.2.1.38). Catalysed by N-acetyl-gamma-glutamyl-phosphate reductase: argC (PP175_23225).
* 2-Oxoglutarate => Succinyl-CoA. 2 Reduced ferredoxin + Succinyl-CoA + CO2 + 2 H+ <=> 2 Oxidized ferredoxin + 2-Oxoglutarate + CoA (R01197, EC 1.2.7.11, 1.2.7.3). Catalysed by 2-oxoglutarate/2-oxoacid ferredoxin oxidoreductase subunit beta: PP175_09685.
* 2-Oxoglutarate => Succinyl-CoA. 2-Oxoglutarate + CoA + NAD+ <=> Succinyl-CoA + CO2 + NADH + H+ (R08549, EC 1.2.1.105). Catalysed by dihydrolipoyl dehydrogenase: lpdA (PP175_08500), lpdA (PP175_12390), lpdA (PP175_19680); 2-oxoglutarate dehydrogenase E2 component (dihydrolipoamide succinyltransferase): odhB (PP175_24920).
* 2-Oxoadipate => Glutaryl-CoA. 2-Oxoadipate + CoA + NAD+ <=> Glutaryl-CoA + CO2 + NADH + H+ (R01933, EC 1.2.1.-). Catalysed by dihydrolipoyl dehydrogenase: lpdA; 2-oxoglutarate dehydrogenase E2 component (dihydrolipoamide succinyltransferase): odhB.
* Pyruvate => Acetyl-CoA. Pyruvate + CoA + NAD+ <=> Acetyl-CoA + CO2 + NADH + H+ (R00209, EC 1.2.1.104). Catalysed by pyruvate dehydrogenase E1 component subunit alpha: pdhA (PP175_19695); dihydrolipoyl dehydrogenase: lpdA.
* Pyruvate => Acetyl-CoA. 2 Reduced ferredoxin + Acetyl-CoA + CO2 + 2 H+ <=> 2 Oxidized ferredoxin + Pyruvate + CoA (R01196, EC 1.2.7.11). Catalysed by 2-oxoglutarate/2-oxoacid ferredoxin oxidoreductase subunit beta: PP175_09685.
* 3-Methyl-2-oxobutanoic acid => 2-Methylpropanoyl-CoA. 3-Methyl-2-oxobutanoic acid + CoA + NAD+ <=> 2-Methylpropanoyl-CoA + CO2 + NADH + H+ (R01210, EC 1.2.1.25). Catalysed by 2-oxoisovalerate dehydrogenase E1 component subunit alpha: PP175_08505; dihydrolipoyl dehydrogenase: lpdA.
* (S)-3-Methyl-2-oxopentanoic acid => (S)-2-Methylbutanoyl-CoA. (S)-3-Methyl-2-oxopentanoic acid + CoA + NAD+ <=> (S)-2-Methylbutanoyl-CoA + CO2 + NADH + H+ (R03171, EC 1.2.1.25). Catalysed by 2-oxoisovalerate dehydrogenase E1 component subunit alpha: PP175_08505; dihydrolipoyl dehydrogenase: lpdA.
* alpha-Isopropylmalate => (2R,3S)-3-Isopropylmalate. (2R,3S)-3-Isopropylmalate <=> alpha-Isopropylmalate (R10170, EC 4.2.1.33). Catalysed by 3-isopropylmalate/(R)-2-methylmalate dehydratase large subunit: leuC; 3-isopropylmalate/(R)-2-methylmalate dehydratase small subunit: leuD.
* (2R,3S)-3-Isopropylmalate => 4-Methyl-2-oxopentanoate. (2R,3S)-3-Isopropylmalate + NAD+ <=> 4-Methyl-2-oxopentanoate + CO2 + NADH + H+ (R10052, EC 1.1.1.85). Catalysed by 3-isopropylmalate dehydrogenase: leuB.
* 4-Methyl-2-oxopentanoate => 3-Methylbutanoyl-CoA. 4-Methyl-2-oxopentanoate + CoA + NAD+ <=> 3-Methylbutanoyl-CoA + CO2 + NADH + H+ (R01651, EC 1.2.1.25). Catalysed by 2-oxoisovalerate dehydrogenase E1 component subunit alpha: PP175_08505; dihydrolipoyl dehydrogenase: lpdA.
* 2-(2'-Methylthio)ethylmalic acid <=> 3-(2'-Methylthio)ethylmalic acid (R08620, EC 4.2.1.170). Catalysed by 3-isopropylmalate/(R)-2-methylmalate dehydratase large subunit: leuC.
* 2-(3'-Methylthio)propylmalic acid <=> 3-(3'-Methylthio)propylmalic acid (R08624, EC 4.2.1.170). Catalysed by 3-isopropylmalate/(R)-2-methylmalate dehydratase large subunit: leuC.
* 2-(4'-Methylthio)butylmalic acid <=> 3-(4'-Methylthio)butylmalic acid (R08628, EC 4.2.1.170). Catalysed by 3-isopropylmalate/(R)-2-methylmalate dehydratase large subunit: leuC.
* 2-(5'-Methylthio)pentylmalic acid <=> 3-(5'-Methylthio)pentylmalic acid (R08634, EC 4.2.1.170). Catalysed by 3-isopropylmalate/(R)-2-methylmalate dehydratase large subunit: leuC.
* 2-(6'-Methylthio)hexylmalic acid <=> 3-(6'-Methylthio)hexylmalic acid (R08641, EC 4.2.1.170). Catalysed by 3-isopropylmalate/(R)-2-methylmalate dehydratase large subunit: leuC.
* 2-(7'-Methylthio)heptylmalic acid <=> 3-(7'-Methylthio)heptylmalic acid (R08645, EC 4.2.1.170). Catalysed by 3-isopropylmalate/(R)-2-methylmalate dehydratase large subunit: leuC.

Modules complete in this genome:
* Valine/isoleucine biosynthesis, pyruvate => valine / 2-oxobutanoate => isoleucine (M00019)
* Ornithine biosynthesis, glutamate => ornithine (M00028)
* Citrate cycle, first carbon oxidation, oxaloacetate => 2-oxoglutarate (M00010)
* Citrate cycle, second carbon oxidation, 2-oxoglutarate => oxaloacetate (M00011)
* Leucine biosynthesis, 2-oxoisovalerate => 2-oxoisocaproate (M00432)
